ecYeast9_PRESTO (HanhanXioyoge/ECOMAP): Transport (part 25 of 39)
Organism: Saccharomyces cerevisiae S288C
5260 reactions and 573 genes.
The model file names no subsystems; reactions are grouped by the subsystem or pathway that their identifiers have in BiGG, VMH, KEGG or MetaCyc, so a group may be only a fragment of its pathway.

reaction | equation | compartment | EC | gene rule | PMID
r_3269_EXP_4: TAG lipase (1-16:1, 2-16:1, 3-16:1), lipid particle | triglyceride (1-16:1, 2-16:1, 3-16:1) [lipid particle] + H2O [lipid particle] + 1.91319 prot_Q12043 [cytoplasm] => H+ [lipid particle] + palmitoleate [lipid particle] + diglyceride (1-16:1, 2-16:1) [lipid particle] | several | 3.1.1.-, 3.1.1.3 | TGL5 | -
r_3690_REV: TAG (1-16:1, 2-16:1, 3-16:1) transport, ER membrane-lipid particle (reversible) | triglyceride (1-16:1, 2-16:1, 3-16:1) [lipid particle] => triglyceride (1-16:1, 2-16:1, 3-16:1) [endoplasmic reticulum membrane] | several | - | - | -
r_3266_EXP_3: TAG lipase (1-16:0, 2-16:1, 3-18:0), lipid particle | triglyceride (1-16:0, 2-16:1, 3-18:0) [lipid particle] + H2O [lipid particle] + 1.66244 prot_P40308 [cytoplasm] => H+ [lipid particle] + stearate [lipid particle] + diglyceride (1-16:0, 2-16:1) [lipid particle] | several | 3.1.1.-, 3.1.1.3 | TGL3 | -
r_3266_EXP_4: TAG lipase (1-16:0, 2-16:1, 3-18:0), lipid particle | triglyceride (1-16:0, 2-16:1, 3-18:0) [lipid particle] + H2O [lipid particle] + 1.91319 prot_Q12043 [cytoplasm] => H+ [lipid particle] + stearate [lipid particle] + diglyceride (1-16:0, 2-16:1) [lipid particle] | several | 3.1.1.-, 3.1.1.3 | TGL5 | -
r_3687_REV: TAG (1-16:0, 2-16:1, 3-18:0) transport, ER membrane-lipid particle (reversible) | triglyceride (1-16:0, 2-16:1, 3-18:0) [lipid particle] => triglyceride (1-16:0, 2-16:1, 3-18:0) [endoplasmic reticulum membrane] | several | - | - | -
r_3265_EXP_3: TAG lipase (1-16:0, 2-16:1, 3-16:1), lipid particle | triglyceride (1-16:0, 2-16:1, 3-16:1) [lipid particle] + H2O [lipid particle] + 1.66244 prot_P40308 [cytoplasm] => H+ [lipid particle] + palmitoleate [lipid particle] + diglyceride (1-16:0, 2-16:1) [lipid particle] | several | 3.1.1.-, 3.1.1.3 | TGL3 | -
r_3265_EXP_4: TAG lipase (1-16:0, 2-16:1, 3-16:1), lipid particle | triglyceride (1-16:0, 2-16:1, 3-16:1) [lipid particle] + H2O [lipid particle] + 1.91319 prot_Q12043 [cytoplasm] => H+ [lipid particle] + palmitoleate [lipid particle] + diglyceride (1-16:0, 2-16:1) [lipid particle] | several | 3.1.1.-, 3.1.1.3 | TGL5 | -
r_3686_REV: TAG (1-16:0, 2-16:1, 3-16:1) transport, ER membrane-lipid particle (reversible) | triglyceride (1-16:0, 2-16:1, 3-16:1) [lipid particle] => triglyceride (1-16:0, 2-16:1, 3-16:1) [endoplasmic reticulum membrane] | several | - | - | -
r_3264_EXP_3: TAG lipase (1-16:0, 2-16:1, 3-16:0), lipid particle | triglyceride (1-16:0, 2-16:1, 3-16:0) [lipid particle] + H2O [lipid particle] + 1.66244 prot_P40308 [cytoplasm] => H+ [lipid particle] + palmitate [lipid particle] + diglyceride (1-16:0, 2-16:1) [lipid particle] | several | 3.1.1.-, 3.1.1.3 | TGL3 | -
r_3264_EXP_4: TAG lipase (1-16:0, 2-16:1, 3-16:0), lipid particle | triglyceride (1-16:0, 2-16:1, 3-16:0) [lipid particle] + H2O [lipid particle] + 1.91319 prot_Q12043 [cytoplasm] => H+ [lipid particle] + palmitate [lipid particle] + diglyceride (1-16:0, 2-16:1) [lipid particle] | several | 3.1.1.-, 3.1.1.3 | TGL5 | -
r_3264_EXP_5: TAG lipase (1-16:0, 2-16:1, 3-16:0), lipid particle | triglyceride (1-16:0, 2-16:1, 3-16:0) [lipid particle] + H2O [lipid particle] + 1.31967 prot_P25641 [cytoplasm] => H+ [lipid particle] + palmitate [lipid particle] + diglyceride (1-16:0, 2-16:1) [lipid particle] | several | 3.1.1.-, 3.1.1.3 | ATG15 | -
r_3685_REV: TAG (1-16:0, 2-16:1, 3-16:0) transport, ER membrane-lipid particle (reversible) | triglyceride (1-16:0, 2-16:1, 3-16:0) [lipid particle] => triglyceride (1-16:0, 2-16:1, 3-16:0) [endoplasmic reticulum membrane] | several | - | - | -
r_3272_EXP_3: TAG lipase (1-18:0, 2-16:1, 3-16:0), lipid particle | triglyceride (1-18:0, 2-16:1, 3-16:0) [lipid particle] + H2O [lipid particle] + 1.66244 prot_P40308 [cytoplasm] => H+ [lipid particle] + palmitate [lipid particle] + diglyceride (1-18:0, 2-16:1) [lipid particle] | several | 3.1.1.-, 3.1.1.3 | TGL3 | -
r_3272_EXP_4: TAG lipase (1-18:0, 2-16:1, 3-16:0), lipid particle | triglyceride (1-18:0, 2-16:1, 3-16:0) [lipid particle] + H2O [lipid particle] + 1.91319 prot_Q12043 [cytoplasm] => H+ [lipid particle] + palmitate [lipid particle] + diglyceride (1-18:0, 2-16:1) [lipid particle] | several | 3.1.1.-, 3.1.1.3 | TGL5 | -
r_3693_REV: TAG (1-18:0, 2-16:1, 3-16:0) transport, ER membrane-lipid particle (reversible) | triglyceride (1-18:0, 2-16:1, 3-16:0) [lipid particle] => triglyceride (1-18:0, 2-16:1, 3-16:0) [endoplasmic reticulum membrane] | several | - | - | -
r_3802_REV: phosphatidate (1-16:1, 2-18:1) transport, ER membrane-Golgi membrane (reversible) | phosphatidate (1-16:1, 2-18:1) [Golgi membrane] => phosphatidate (1-16:1, 2-18:1) [endoplasmic reticulum membrane] | several | - | - | -
r_2451: PS synthase (1-16:1, 2-18:1), ER membrane | CDP-diacylglycerol (1-16:1, 2-18:1) [endoplasmic reticulum membrane] + L-serine [endoplasmic reticulum membrane] + 0.0263291 prot_P08456 [cytoplasm] => 2 H+ [endoplasmic reticulum membrane] + CMP [endoplasmic reticulum membrane] + phosphatidyl-L-serine (1-16:1, 2-18:1) [endoplasmic reticulum membrane] | several | 2.7.8.8 | CHO1 | -
r_3770: phosphatidyl-L-serine (1-16:1, 2-18:1) transport, ER membrane-mitochondrial membrane | phosphatidyl-L-serine (1-16:1, 2-18:1) [endoplasmic reticulum membrane] => phosphatidyl-L-serine (1-16:1, 2-18:1) [mitochondrial membrane] | several | - | - | -
r_2469: PS decarboxylase (1-16:1, 2-18:1), mitochondrial membrane | phosphatidyl-L-serine (1-16:1, 2-18:1) [mitochondrial membrane] + 0.042875 prot_P39006 [cytoplasm] => CO2 [mitochondrial membrane] + phosphatidylethanolamine (1-16:1, 2-18:1) [mitochondrial membrane] | several | 4.1.1.65 | PSD1 | -
r_3770_REV: phosphatidyl-L-serine (1-16:1, 2-18:1) transport, ER membrane-mitochondrial membrane (reversible) | phosphatidyl-L-serine (1-16:1, 2-18:1) [mitochondrial membrane] => phosphatidyl-L-serine (1-16:1, 2-18:1) [endoplasmic reticulum membrane] | several | - | - | -
r_3818_EXP_1: phosphatidyl-L-serine (1-16:1, 2-18:1) transport, ER membrane-Golgi membrane | phosphatidyl-L-serine (1-16:1, 2-18:1) [endoplasmic reticulum membrane] + 0.116308 prot_P40527 [cytoplasm] => phosphatidyl-L-serine (1-16:1, 2-18:1) [Golgi membrane] | several | - | NEO1 | -
r_2477: PS decarboxylase (1-16:1, 2-18:1), Golgi membrane | phosphatidyl-L-serine (1-16:1, 2-18:1) [Golgi membrane] + 0.0985341 prot_P53037 [cytoplasm] => CO2 [Golgi membrane] + phosphatidylethanolamine (1-16:1, 2-18:1) [Golgi membrane] | several | 4.1.1.65 | PSD2 | -
r_3818_REV_EXP_1: phosphatidyl-L-serine (1-16:1, 2-18:1) transport, ER membrane-Golgi membrane (reversible) | phosphatidyl-L-serine (1-16:1, 2-18:1) [Golgi membrane] + 0.116308 prot_P40527 [cytoplasm] => phosphatidyl-L-serine (1-16:1, 2-18:1) [endoplasmic reticulum membrane] | several | - | NEO1 | -
r_3818_EXP_2: phosphatidyl-L-serine (1-16:1, 2-18:1) transport, ER membrane-Golgi membrane | phosphatidyl-L-serine (1-16:1, 2-18:1) [endoplasmic reticulum membrane] + 0.168202 prot_Q12674 [cytoplasm] => phosphatidyl-L-serine (1-16:1, 2-18:1) [Golgi membrane] | several | - | DNF3 | -
r_3818_REV_EXP_2: phosphatidyl-L-serine (1-16:1, 2-18:1) transport, ER membrane-Golgi membrane (reversible) | phosphatidyl-L-serine (1-16:1, 2-18:1) [Golgi membrane] + 0.168202 prot_Q12674 [cytoplasm] => phosphatidyl-L-serine (1-16:1, 2-18:1) [endoplasmic reticulum membrane] | several | - | DNF3 | -
r_3850: phosphatidyl-L-serine (1-16:1, 2-18:1) transport, ER membrane-vacuolar membrane | phosphatidyl-L-serine (1-16:1, 2-18:1) [endoplasmic reticulum membrane] => phosphatidyl-L-serine (1-16:1, 2-18:1) [vacuolar membrane] | several | - | - | -
r_2485: PS decarboxylase (1-16:1, 2-18:1), vacuolar membrane | phosphatidyl-L-serine (1-16:1, 2-18:1) [vacuolar membrane] + 0.0985341 prot_P53037 [cytoplasm] => CO2 [vacuolar membrane] + phosphatidylethanolamine (1-16:1, 2-18:1) [vacuolar membrane] | several | 4.1.1.65 | PSD2 | -
r_3850_REV: phosphatidyl-L-serine (1-16:1, 2-18:1) transport, ER membrane-vacuolar membrane (reversible) | phosphatidyl-L-serine (1-16:1, 2-18:1) [vacuolar membrane] => phosphatidyl-L-serine (1-16:1, 2-18:1) [endoplasmic reticulum membrane] | several | - | - | -
r_3898: phosphatidyl-L-serine (1-16:1, 2-18:1) transport, ER membrane-cell envelope | phosphatidyl-L-serine (1-16:1, 2-18:1) [endoplasmic reticulum membrane] + 0.116308 prot_P40527 [cytoplasm] => phosphatidyl-L-serine (1-16:1, 2-18:1) [cell envelope] | several | - | NEO1 | -
r_3063_EXP_1: PS phospholipase B (1-16:1, 2-18:1), cell envelope | H2O [cell envelope] + phosphatidyl-L-serine (1-16:1, 2-18:1) [cell envelope] + 0.0197454 prot_Q03674 [cytoplasm] => H+ [cell envelope] + oleate [cell envelope] + 1-acylglycerophosphoserine (16:1) [cell envelope] | several | 3.1.1.5 | PLB2 | -
r_3067_EXP_1: LPS phospholipase B (16:1), cell envelope | H2O [cell envelope] + 1-acylglycerophosphoserine (16:1) [cell envelope] + 0.0197454 prot_Q03674 [cytoplasm] => H+ [cell envelope] + palmitoleate [cell envelope] + sn-glycero-3-phosphoserine [cell envelope] | several | 3.1.1.5 | PLB2 | -
r_3067_EXP_2: LPS phospholipase B (16:1), cell envelope | H2O [cell envelope] + 1-acylglycerophosphoserine (16:1) [cell envelope] + 0.0196465 prot_Q08108 [cytoplasm] => H+ [cell envelope] + palmitoleate [cell envelope] + sn-glycero-3-phosphoserine [cell envelope] | several | 3.1.1.5 | PLB3 | -
r_3063_EXP_2: PS phospholipase B (1-16:1, 2-18:1), cell envelope | H2O [cell envelope] + phosphatidyl-L-serine (1-16:1, 2-18:1) [cell envelope] + 0.0196465 prot_Q08108 [cytoplasm] => H+ [cell envelope] + oleate [cell envelope] + 1-acylglycerophosphoserine (16:1) [cell envelope] | several | 3.1.1.5 | PLB3 | -
r_3898_REV: phosphatidyl-L-serine (1-16:1, 2-18:1) transport, ER membrane-cell envelope (reversible) | phosphatidyl-L-serine (1-16:1, 2-18:1) [cell envelope] + 0.116308 prot_P40527 [cytoplasm] => phosphatidyl-L-serine (1-16:1, 2-18:1) [endoplasmic reticulum membrane] | several | - | NEO1 | -
r_3984: phosphatidyl-L-serine (1-16:1, 2-18:1) [endoplasmic reticulum membrane] SLIME rxn | phosphatidyl-L-serine (1-16:1, 2-18:1) [endoplasmic reticulum membrane] => 0.760002 phosphatidyl-L-serine backbone [endoplasmic reticulum membrane] + 0.254413 C16:1 chain [cytoplasm] + 0.282467 C18:1 chain [cytoplasm] | several | - | - | -
r_2459: PI synthase (1-16:1, 2-18:1), ER membrane | CDP-diacylglycerol (1-16:1, 2-18:1) [endoplasmic reticulum membrane] + myo-inositol [endoplasmic reticulum membrane] + 15.2108 prot_P06197 [cytoplasm] => 2 H+ [endoplasmic reticulum membrane] + CMP [endoplasmic reticulum membrane] + 1-phosphatidyl-1D-myo-inositol (1-16:1, 2-18:1) [endoplasmic reticulum membrane] | several | 2.7.8.11 | PIS1 | -
r_3567_REV: 1-phosphatidyl-1D-myo-inositol (1-16:1, 2-18:1) transport, cytoplasm-ER membrane (reversible) | 1-phosphatidyl-1D-myo-inositol (1-16:1, 2-18:1) [endoplasmic reticulum membrane] => 1-phosphatidyl-1D-myo-inositol (1-16:1, 2-18:1) [cytoplasm] | several | - | - | -
r_3567: 1-phosphatidyl-1D-myo-inositol (1-16:1, 2-18:1) transport, cytoplasm-ER membrane | 1-phosphatidyl-1D-myo-inositol (1-16:1, 2-18:1) [cytoplasm] => 1-phosphatidyl-1D-myo-inositol (1-16:1, 2-18:1) [endoplasmic reticulum membrane] | several | - | - | -
r_3810: 1-phosphatidyl-1D-myo-inositol (1-16:1, 2-18:1) transport, ER membrane-Golgi membrane | 1-phosphatidyl-1D-myo-inositol (1-16:1, 2-18:1) [endoplasmic reticulum membrane] => 1-phosphatidyl-1D-myo-inositol (1-16:1, 2-18:1) [Golgi membrane] | several | - | - | -
r_2841: phosphatidylinositol 4-kinase (1-16:1, 2-18:1), Golgi membrane | H+ [Golgi membrane] + ATP [Golgi membrane] + 1-phosphatidyl-1D-myo-inositol (1-16:1, 2-18:1) [Golgi membrane] + 2.20728 prot_Q06389 [cytoplasm] + 12.026 prot_P39104 [cytoplasm] => ADP [Golgi membrane] + 1-phosphatidyl-1D-myo-inositol 4-phosphate (1-16:1, 2-18:1) [Golgi membrane] | several | 2.7.1.67 | FRQ1 and PIK1 | -
r_3173: PI 4-P phosphatase (1-16:1, 2-18:1), Golgi membrane | H2O [Golgi membrane] + 1-phosphatidyl-1D-myo-inositol 4-phosphate (1-16:1, 2-18:1) [Golgi membrane] + 0.0237178 prot_P32368 [cytoplasm] => phosphate [Golgi membrane] + 2 H+ [Golgi membrane] + 1-phosphatidyl-1D-myo-inositol (1-16:1, 2-18:1) [Golgi membrane] | several | 3.1.3.- | SAC1 | -
r_3497: IPC synthase (PI (1-16:1, 2-18:1) ceramide-4 (C24)) | ceramide-4 (C24) [Golgi] + 1-phosphatidyl-1D-myo-inositol (1-16:1, 2-18:1) [Golgi membrane] + 1.48185 prot_Q06346 [cytoplasm] + 2.6279 prot_P36107 [cytoplasm] => inositol-P-ceramide D (C24) [Golgi] + diglyceride (1-16:1, 2-18:1) [Golgi membrane] | several | 2.-.-.- | KEI1 and AUR1 | -
r_3505: IPC synthase (PI (1-16:1, 2-18:1) ceramide-4 (C26)) | ceramide-4 (C26) [Golgi] + 1-phosphatidyl-1D-myo-inositol (1-16:1, 2-18:1) [Golgi membrane] + 1.48185 prot_Q06346 [cytoplasm] + 2.6279 prot_P36107 [cytoplasm] => inositol-P-ceramide D (C26) [Golgi] + diglyceride (1-16:1, 2-18:1) [Golgi membrane] | several | 2.-.-.- | KEI1 and AUR1 | -
r_3810_REV: 1-phosphatidyl-1D-myo-inositol (1-16:1, 2-18:1) transport, ER membrane-Golgi membrane (reversible) | 1-phosphatidyl-1D-myo-inositol (1-16:1, 2-18:1) [Golgi membrane] => 1-phosphatidyl-1D-myo-inositol (1-16:1, 2-18:1) [endoplasmic reticulum membrane] | several | - | - | -
r_3842: 1-phosphatidyl-1D-myo-inositol (1-16:1, 2-18:1) transport, ER membrane-vacuolar membrane | 1-phosphatidyl-1D-myo-inositol (1-16:1, 2-18:1) [endoplasmic reticulum membrane] => 1-phosphatidyl-1D-myo-inositol (1-16:1, 2-18:1) [vacuolar membrane] | several | - | - | -
r_2833: phosphatidylinositol 4-kinase (1-16:1, 2-18:1), vacuolar membrane | H+ [vacuolar membrane] + ATP [vacuolar membrane] + 1-phosphatidyl-1D-myo-inositol (1-16:1, 2-18:1) [vacuolar membrane] + 7.04142 prot_P42951 [cytoplasm] => ADP [vacuolar membrane] + 1-phosphatidyl-1D-myo-inositol 4-phosphate (1-16:1, 2-18:1) [vacuolar membrane] | several | 2.7.1.67 | LSB6 | -
r_2857_EXP_1: phosphatidylinositol 3-kinase (1-16:1, 2-18:1), vacuolar membrane | H+ [vacuolar membrane] + ATP [vacuolar membrane] + 1-phosphatidyl-1D-myo-inositol (1-16:1, 2-18:1) [vacuolar membrane] + 288840 prot_P22219 [cytoplasm] + 175210 prot_P22543 [cytoplasm] => ADP [vacuolar membrane] + 1-phosphatidyl-1D-myo-inositol 3-phosphate (1-16:1, 2-18:1) [vacuolar membrane] | several | 2.7.1.137, 2.7.11.1 | VPS15 and VPS34 | -
r_2881: PI 3-P 5-kinase (1-16:1, 2-18:1), vacuolar membrane | H+ [vacuolar membrane] + ATP [vacuolar membrane] + 1-phosphatidyl-1D-myo-inositol 3-phosphate (1-16:1, 2-18:1) [vacuolar membrane] + 0.308214 prot_P34756 [cytoplasm] => ADP [vacuolar membrane] + 1-phosphatidyl-1D-myo-inositol 3,5-bisphosphate (1-16:1, 2-18:1) [vacuolar membrane] | several | 2.7.1.150 | FAB1 | -
r_3659: 1-phosphatidyl-1D-myo-inositol 3,5-bisphosphate (1-16:1, 2-18:1) transport, vacuolar membrane-cytoplasm | 1-phosphatidyl-1D-myo-inositol 3,5-bisphosphate (1-16:1, 2-18:1) [vacuolar membrane] => 1-phosphatidyl-1D-myo-inositol 3,5-bisphosphate (1-16:1, 2-18:1) [cytoplasm] | several | - | - | -
r_3659_REV: 1-phosphatidyl-1D-myo-inositol 3,5-bisphosphate (1-16:1, 2-18:1) transport, vacuolar membrane-cytoplasm (reversible) | 1-phosphatidyl-1D-myo-inositol 3,5-bisphosphate (1-16:1, 2-18:1) [cytoplasm] => 1-phosphatidyl-1D-myo-inositol 3,5-bisphosphate (1-16:1, 2-18:1) [vacuolar membrane] | several | - | - | -
r_3954: 1-phosphatidyl-1D-myo-inositol 3,5-bisphosphate (1-16:1, 2-18:1) transport, vacuolar membrane-cell envelope | 1-phosphatidyl-1D-myo-inositol 3,5-bisphosphate (1-16:1, 2-18:1) [vacuolar membrane] => 1-phosphatidyl-1D-myo-inositol 3,5-bisphosphate (1-16:1, 2-18:1) [cell envelope] | several | - | - | -
r_3181_EXP_1: PI 3,5-P2 phosphatase (1-16:1, 2-18:1), cell envelope | H2O [cell envelope] + 1-phosphatidyl-1D-myo-inositol 3,5-bisphosphate (1-16:1, 2-18:1) [cell envelope] + 3.36694 prot_P50942 [cytoplasm] => 2 H+ [cell envelope] + phosphate [cell envelope] + 1-phosphatidyl-1D-myo-inositol 3-phosphate (1-16:1, 2-18:1) [cell envelope] | several | 3.1.3.-, 3.1.3.36 | INP52 | -
r_3117_EXP_1: PI 3-P phosphatase (1-16:1, 2-18:1), cell envelope | H2O [cell envelope] + 1-phosphatidyl-1D-myo-inositol 3-phosphate (1-16:1, 2-18:1) [cell envelope] + 3.36694 prot_P50942 [cytoplasm] => 2 H+ [cell envelope] + 1-phosphatidyl-1D-myo-inositol (1-16:1, 2-18:1) [cell envelope] + phosphate [cell envelope] | several | 3.1.3.-, 3.1.3.36 | INP52 | -
r_2825_EXP_1: phosphatidylinositol 4-kinase (1-16:1, 2-18:1), cell envelope | H+ [cell envelope] + ATP [cell envelope] + 1-phosphatidyl-1D-myo-inositol (1-16:1, 2-18:1) [cell envelope] + 7.04142 prot_P42951 [cytoplasm] => ADP [cell envelope] + 1-phosphatidyl-1D-myo-inositol 4-phosphate (1-16:1, 2-18:1) [cell envelope] | several | 2.7.1.67 | LSB6 | -
r_2873: PI 4-P 5-kinase (1-16:1, 2-18:1), cell envelope | H+ [cell envelope] + ATP [cell envelope] + 1-phosphatidyl-1D-myo-inositol 4-phosphate (1-16:1, 2-18:1) [cell envelope] + 13.8672 prot_P38994 [cytoplasm] => ADP [cell envelope] + 1-phosphatidyl-1D-myo-inositol 4,5-bisphosphate (1-16:1, 2-18:1) [cell envelope] | several | 2.7.1.68 | MSS4 | -
r_3197_EXP_1: PI 4,5-P2 phosphatase (1-16:1, 2-18:1), cell envelope | 1-phosphatidyl-1D-myo-inositol 4,5-bisphosphate (1-16:1, 2-18:1) [cell envelope] + H2O [cell envelope] + 2.73813 prot_P40559 [cytoplasm] => 2 H+ [cell envelope] + 1-phosphatidyl-1D-myo-inositol 4-phosphate (1-16:1, 2-18:1) [cell envelope] + phosphate [cell envelope] | several | 3.1.3.-, 3.1.3.36 | INP51 | -
r_3149_EXP_1: PI 4-P phosphatase (1-16:1, 2-18:1), cell envelope | 1-phosphatidyl-1D-myo-inositol 4-phosphate (1-16:1, 2-18:1) [cell envelope] + H2O [cell envelope] + 3.36694 prot_P50942 [cytoplasm] => 2 H+ [cell envelope] + 1-phosphatidyl-1D-myo-inositol (1-16:1, 2-18:1) [cell envelope] + phosphate [cell envelope] | several | 3.1.3.-, 3.1.3.36 | INP52 | -
r_2825_EXP_2: phosphatidylinositol 4-kinase (1-16:1, 2-18:1), cell envelope | H+ [cell envelope] + ATP [cell envelope] + 1-phosphatidyl-1D-myo-inositol (1-16:1, 2-18:1) [cell envelope] + 21.521 prot_P37297 [cytoplasm] => ADP [cell envelope] + 1-phosphatidyl-1D-myo-inositol 4-phosphate (1-16:1, 2-18:1) [cell envelope] | several | 2.7.1.67 | STT4 | -
r_3149_EXP_2: PI 4-P phosphatase (1-16:1, 2-18:1), cell envelope | 1-phosphatidyl-1D-myo-inositol 4-phosphate (1-16:1, 2-18:1) [cell envelope] + H2O [cell envelope] + 3.14588 prot_Q12271 [cytoplasm] => 2 H+ [cell envelope] + 1-phosphatidyl-1D-myo-inositol (1-16:1, 2-18:1) [cell envelope] + phosphate [cell envelope] | several | 3.1.3.-, 3.1.3.36 | INP53 | -
r_3075: PI phospholipase B (1-16:1, 2-18:1), cell envelope | 1-phosphatidyl-1D-myo-inositol (1-16:1, 2-18:1) [cell envelope] + H2O [cell envelope] + 0.0196465 prot_Q08108 [cytoplasm] => H+ [cell envelope] + oleate [cell envelope] + 1-acylglycerophosphoinositol (16:1) [cell envelope] | several | 3.1.1.5 | PLB3 | -
r_3079: LPI phospholipase B (16:1), cell envelope | H2O [cell envelope] + 1-acylglycerophosphoinositol (16:1) [cell envelope] + 0.0196465 prot_Q08108 [cytoplasm] => 2 H+ [cell envelope] + palmitoleate [cell envelope] + 1-(sn-glycero-3-phospho)-1D-myo-inositol [cell envelope] | several | 3.1.1.5 | PLB3 | -
r_3874_REV: 1-phosphatidyl-1D-myo-inositol (1-16:1, 2-18:1) transport, ER membrane-cell envelope (reversible) | 1-phosphatidyl-1D-myo-inositol (1-16:1, 2-18:1) [cell envelope] => 1-phosphatidyl-1D-myo-inositol (1-16:1, 2-18:1) [endoplasmic reticulum membrane] | several | - | - | -
r_3874: 1-phosphatidyl-1D-myo-inositol (1-16:1, 2-18:1) transport, ER membrane-cell envelope | 1-phosphatidyl-1D-myo-inositol (1-16:1, 2-18:1) [endoplasmic reticulum membrane] => 1-phosphatidyl-1D-myo-inositol (1-16:1, 2-18:1) [cell envelope] | several | - | - | -
r_3934: 1-phosphatidyl-1D-myo-inositol (1-16:1, 2-18:1) transport, ER membrane-nucleus | 1-phosphatidyl-1D-myo-inositol (1-16:1, 2-18:1) [endoplasmic reticulum membrane] => 1-phosphatidyl-1D-myo-inositol (1-16:1, 2-18:1) [nucleus] | several | - | - | -
r_2849: phosphatidylinositol 4-kinase (1-16:1, 2-18:1), nucleus | ATP [nucleus] + H+ [nucleus] + 1-phosphatidyl-1D-myo-inositol (1-16:1, 2-18:1) [nucleus] + 12.026 prot_P39104 [cytoplasm] => ADP [nucleus] + 1-phosphatidyl-1D-myo-inositol 4-phosphate (1-16:1, 2-18:1) [nucleus] | several | 2.7.1.67 | PIK1 | -
r_2865: PI 4-P 5-kinase (1-16:1, 2-18:1), nucleus | ATP [nucleus] + H+ [nucleus] + 1-phosphatidyl-1D-myo-inositol 4-phosphate (1-16:1, 2-18:1) [nucleus] + 13.8672 prot_P38994 [cytoplasm] => ADP [nucleus] + 1-phosphatidyl-1D-myo-inositol 4,5-bisphosphate (1-16:1, 2-18:1) [nucleus] | several | 2.7.1.68 | MSS4 | -
r_3095: PI 4,5-P2 phospholipase C (1-16:1, 2-18:1), nucleus | H2O [nucleus] + 1-phosphatidyl-1D-myo-inositol 4,5-bisphosphate (1-16:1, 2-18:1) [nucleus] + 0.0321987 prot_P32383 [cytoplasm] => 1D-myo-inositol 1,4,5-trisphosphate [nucleus] + 6 H+ [nucleus] + diglyceride (1-16:1, 2-18:1) [nucleus] | several | 3.1.4.11 | PLC1 | -
r_3637: 1-phosphatidyl-1D-myo-inositol 4,5-bisphosphate (1-16:1, 2-18:1) transport, nucleus-cytoplasm | 1-phosphatidyl-1D-myo-inositol 4,5-bisphosphate (1-16:1, 2-18:1) [nucleus] => 1-phosphatidyl-1D-myo-inositol 4,5-bisphosphate (1-16:1, 2-18:1) [cytoplasm] | several | - | - | -
r_3621_REV: 1-phosphatidyl-1D-myo-inositol 4,5-bisphosphate (1-16:1, 2-18:1) transport, cell envelope-cytoplasm (reversible) | 1-phosphatidyl-1D-myo-inositol 4,5-bisphosphate (1-16:1, 2-18:1) [cytoplasm] => 1-phosphatidyl-1D-myo-inositol 4,5-bisphosphate (1-16:1, 2-18:1) [cell envelope] | several | - | - | -
r_3197_EXP_2: PI 4,5-P2 phosphatase (1-16:1, 2-18:1), cell envelope | 1-phosphatidyl-1D-myo-inositol 4,5-bisphosphate (1-16:1, 2-18:1) [cell envelope] + H2O [cell envelope] + 3.36694 prot_P50942 [cytoplasm] => 2 H+ [cell envelope] + 1-phosphatidyl-1D-myo-inositol 4-phosphate (1-16:1, 2-18:1) [cell envelope] + phosphate [cell envelope] | several | 3.1.3.-, 3.1.3.36 | INP52 | -
r_3629: 1-phosphatidyl-1D-myo-inositol 4-phosphate (1-16:1, 2-18:1) transport, cell envelope-cytoplasm | 1-phosphatidyl-1D-myo-inositol 4-phosphate (1-16:1, 2-18:1) [cell envelope] => 1-phosphatidyl-1D-myo-inositol 4-phosphate (1-16:1, 2-18:1) [cytoplasm] | several | - | - | -
r_3629_REV: 1-phosphatidyl-1D-myo-inositol 4-phosphate (1-16:1, 2-18:1) transport, cell envelope-cytoplasm (reversible) | 1-phosphatidyl-1D-myo-inositol 4-phosphate (1-16:1, 2-18:1) [cytoplasm] => 1-phosphatidyl-1D-myo-inositol 4-phosphate (1-16:1, 2-18:1) [cell envelope] | several | - | - | -
r_3916: 1-phosphatidyl-1D-myo-inositol 4-phosphate (1-16:1, 2-18:1) transport, cell envelope-ER membrane | 1-phosphatidyl-1D-myo-inositol 4-phosphate (1-16:1, 2-18:1) [cell envelope] => 1-phosphatidyl-1D-myo-inositol 4-phosphate (1-16:1, 2-18:1) [endoplasmic reticulum membrane] | several | - | - | -
r_3165: PI 4-P phosphatase (1-16:1, 2-18:1), ER membrane | H2O [endoplasmic reticulum membrane] + 1-phosphatidyl-1D-myo-inositol 4-phosphate (1-16:1, 2-18:1) [endoplasmic reticulum membrane] + 0.0237178 prot_P32368 [cytoplasm] => 2 H+ [endoplasmic reticulum membrane] + phosphate [endoplasmic reticulum membrane] + 1-phosphatidyl-1D-myo-inositol (1-16:1, 2-18:1) [endoplasmic reticulum membrane] | several | 3.1.3.- | SAC1 | -
r_3916_REV: 1-phosphatidyl-1D-myo-inositol 4-phosphate (1-16:1, 2-18:1) transport, cell envelope-ER membrane (reversible) | 1-phosphatidyl-1D-myo-inositol 4-phosphate (1-16:1, 2-18:1) [endoplasmic reticulum membrane] => 1-phosphatidyl-1D-myo-inositol 4-phosphate (1-16:1, 2-18:1) [cell envelope] | several | - | - | -
r_3197_EXP_3: PI 4,5-P2 phosphatase (1-16:1, 2-18:1), cell envelope | 1-phosphatidyl-1D-myo-inositol 4,5-bisphosphate (1-16:1, 2-18:1) [cell envelope] + H2O [cell envelope] + 3.14588 prot_Q12271 [cytoplasm] => 2 H+ [cell envelope] + 1-phosphatidyl-1D-myo-inositol 4-phosphate (1-16:1, 2-18:1) [cell envelope] + phosphate [cell envelope] | several | 3.1.3.-, 3.1.3.36 | INP53 | -
r_3621: 1-phosphatidyl-1D-myo-inositol 4,5-bisphosphate (1-16:1, 2-18:1) transport, cell envelope-cytoplasm | 1-phosphatidyl-1D-myo-inositol 4,5-bisphosphate (1-16:1, 2-18:1) [cell envelope] => 1-phosphatidyl-1D-myo-inositol 4,5-bisphosphate (1-16:1, 2-18:1) [cytoplasm] | several | - | - | -
r_3637_REV: 1-phosphatidyl-1D-myo-inositol 4,5-bisphosphate (1-16:1, 2-18:1) transport, nucleus-cytoplasm (reversible) | 1-phosphatidyl-1D-myo-inositol 4,5-bisphosphate (1-16:1, 2-18:1) [cytoplasm] => 1-phosphatidyl-1D-myo-inositol 4,5-bisphosphate (1-16:1, 2-18:1) [nucleus] | several | - | - | -
r_3924: 1-phosphatidyl-1D-myo-inositol 4,5-bisphosphate (1-16:1, 2-18:1) transport, cell envelope-ER membrane | 1-phosphatidyl-1D-myo-inositol 4,5-bisphosphate (1-16:1, 2-18:1) [cell envelope] => 1-phosphatidyl-1D-myo-inositol 4,5-bisphosphate (1-16:1, 2-18:1) [endoplasmic reticulum membrane] | several | - | - | -
r_3213: PI 4,5-P2 phosphatase (1-16:1, 2-18:1), ER membrane | H2O [endoplasmic reticulum membrane] + 1-phosphatidyl-1D-myo-inositol 4,5-bisphosphate (1-16:1, 2-18:1) [endoplasmic reticulum membrane] + 1.10604 prot_Q08227 [cytoplasm] => 2 H+ [endoplasmic reticulum membrane] + phosphate [endoplasmic reticulum membrane] + 1-phosphatidyl-1D-myo-inositol 4-phosphate (1-16:1, 2-18:1) [endoplasmic reticulum membrane] | several | 3.1.3.36 | INP54 | -
r_3924_REV: 1-phosphatidyl-1D-myo-inositol 4,5-bisphosphate (1-16:1, 2-18:1) transport, cell envelope-ER membrane (reversible) | 1-phosphatidyl-1D-myo-inositol 4,5-bisphosphate (1-16:1, 2-18:1) [endoplasmic reticulum membrane] => 1-phosphatidyl-1D-myo-inositol 4,5-bisphosphate (1-16:1, 2-18:1) [cell envelope] | several | - | - | -
r_3934_REV: 1-phosphatidyl-1D-myo-inositol (1-16:1, 2-18:1) transport, ER membrane-nucleus (reversible) | 1-phosphatidyl-1D-myo-inositol (1-16:1, 2-18:1) [nucleus] => 1-phosphatidyl-1D-myo-inositol (1-16:1, 2-18:1) [endoplasmic reticulum membrane] | several | - | - | -
r_3117_EXP_2: PI 3-P phosphatase (1-16:1, 2-18:1), cell envelope | H2O [cell envelope] + 1-phosphatidyl-1D-myo-inositol 3-phosphate (1-16:1, 2-18:1) [cell envelope] + 3.14588 prot_Q12271 [cytoplasm] => 2 H+ [cell envelope] + 1-phosphatidyl-1D-myo-inositol (1-16:1, 2-18:1) [cell envelope] + phosphate [cell envelope] | several | 3.1.3.-, 3.1.3.36 | INP53 | -
r_3181_EXP_2: PI 3,5-P2 phosphatase (1-16:1, 2-18:1), cell envelope | H2O [cell envelope] + 1-phosphatidyl-1D-myo-inositol 3,5-bisphosphate (1-16:1, 2-18:1) [cell envelope] + 3.14588 prot_Q12271 [cytoplasm] => 2 H+ [cell envelope] + phosphate [cell envelope] + 1-phosphatidyl-1D-myo-inositol 3-phosphate (1-16:1, 2-18:1) [cell envelope] | several | 3.1.3.-, 3.1.3.36 | INP53 | -
r_3954_REV: 1-phosphatidyl-1D-myo-inositol 3,5-bisphosphate (1-16:1, 2-18:1) transport, vacuolar membrane-cell envelope (reversible) | 1-phosphatidyl-1D-myo-inositol 3,5-bisphosphate (1-16:1, 2-18:1) [cell envelope] => 1-phosphatidyl-1D-myo-inositol 3,5-bisphosphate (1-16:1, 2-18:1) [vacuolar membrane] | several | - | - | -
r_3866: 1-phosphatidyl-1D-myo-inositol 3-phosphate (1-16:1, 2-18:1) transport, vacuolar membrane-ER membrane | 1-phosphatidyl-1D-myo-inositol 3-phosphate (1-16:1, 2-18:1) [vacuolar membrane] => 1-phosphatidyl-1D-myo-inositol 3-phosphate (1-16:1, 2-18:1) [endoplasmic reticulum membrane] | several | - | - | -
r_3133: PI 3-P phosphatase (1-16:1, 2-18:1), ER membrane | H2O [endoplasmic reticulum membrane] + 1-phosphatidyl-1D-myo-inositol 3-phosphate (1-16:1, 2-18:1) [endoplasmic reticulum membrane] + 0.0237178 prot_P32368 [cytoplasm] => 2 H+ [endoplasmic reticulum membrane] + phosphate [endoplasmic reticulum membrane] + 1-phosphatidyl-1D-myo-inositol (1-16:1, 2-18:1) [endoplasmic reticulum membrane] | several | 3.1.3.- | SAC1 | -
r_3866_REV: 1-phosphatidyl-1D-myo-inositol 3-phosphate (1-16:1, 2-18:1) transport, vacuolar membrane-ER membrane (reversible) | 1-phosphatidyl-1D-myo-inositol 3-phosphate (1-16:1, 2-18:1) [endoplasmic reticulum membrane] => 1-phosphatidyl-1D-myo-inositol 3-phosphate (1-16:1, 2-18:1) [vacuolar membrane] | several | - | - | -
r_3946: 1-phosphatidyl-1D-myo-inositol 3-phosphate (1-16:1, 2-18:1) transport, vacuolar membrane-Golgi membrane | 1-phosphatidyl-1D-myo-inositol 3-phosphate (1-16:1, 2-18:1) [vacuolar membrane] => 1-phosphatidyl-1D-myo-inositol 3-phosphate (1-16:1, 2-18:1) [Golgi membrane] | several | - | - | -
r_3141: PI 3-P phosphatase (1-16:1, 2-18:1), Golgi membrane | H2O [Golgi membrane] + 1-phosphatidyl-1D-myo-inositol 3-phosphate (1-16:1, 2-18:1) [Golgi membrane] + 0.0237178 prot_P32368 [cytoplasm] => phosphate [Golgi membrane] + 2 H+ [Golgi membrane] + 1-phosphatidyl-1D-myo-inositol (1-16:1, 2-18:1) [Golgi membrane] | several | 3.1.3.- | SAC1 | -
r_3946_REV: 1-phosphatidyl-1D-myo-inositol 3-phosphate (1-16:1, 2-18:1) transport, vacuolar membrane-Golgi membrane (reversible) | 1-phosphatidyl-1D-myo-inositol 3-phosphate (1-16:1, 2-18:1) [Golgi membrane] => 1-phosphatidyl-1D-myo-inositol 3-phosphate (1-16:1, 2-18:1) [vacuolar membrane] | several | - | - | -
r_3842_REV: 1-phosphatidyl-1D-myo-inositol (1-16:1, 2-18:1) transport, ER membrane-vacuolar membrane (reversible) | 1-phosphatidyl-1D-myo-inositol (1-16:1, 2-18:1) [vacuolar membrane] => 1-phosphatidyl-1D-myo-inositol (1-16:1, 2-18:1) [endoplasmic reticulum membrane] | several | - | - | -
r_3284_EXP_3: TAG lipase (1-16:1, 2-18:1, 3-16:0), lipid particle | triglyceride (1-16:1, 2-18:1, 3-16:0) [lipid particle] + H2O [lipid particle] + 1.66244 prot_P40308 [cytoplasm] => H+ [lipid particle] + palmitate [lipid particle] + diglyceride (1-16:1, 2-18:1) [lipid particle] | several | 3.1.1.-, 3.1.1.3 | TGL3 | -
r_3284_EXP_4: TAG lipase (1-16:1, 2-18:1, 3-16:0), lipid particle | triglyceride (1-16:1, 2-18:1, 3-16:0) [lipid particle] + H2O [lipid particle] + 1.91319 prot_Q12043 [cytoplasm] => H+ [lipid particle] + palmitate [lipid particle] + diglyceride (1-16:1, 2-18:1) [lipid particle] | several | 3.1.1.-, 3.1.1.3 | TGL5 | -
r_3705_REV: TAG (1-16:1, 2-18:1, 3-16:0) transport, ER membrane-lipid particle (reversible) | triglyceride (1-16:1, 2-18:1, 3-16:0) [lipid particle] => triglyceride (1-16:1, 2-18:1, 3-16:0) [endoplasmic reticulum membrane] | several | - | - | -
r_2541: phosphatidylglycerolphosphate synthase (1-16:1, 2-18:1), mitochondrial membrane | CDP-diacylglycerol (1-16:1, 2-18:1) [mitochondrial membrane] + glycerol 3-phosphate [mitochondrial membrane] + 7.04772 prot_P25578 [cytoplasm] => CMP [mitochondrial membrane] + 3-(3-sn-phosphatidyl)-sn-glycerol 1-phosphate (1-16:1, 2-18:1) [mitochondrial membrane] | several | 2.7.8.5 | PGS1 | -
r_2547: PGP phosphatase (1-16:1, 2-18:1), mitochondrial membrane | 3-(3-sn-phosphatidyl)-sn-glycerol 1-phosphate (1-16:1, 2-18:1) [mitochondrial membrane] + H2O [mitochondrial membrane] + 0.242419 prot_P38812 [cytoplasm] => 2 H+ [mitochondrial membrane] + phosphate [mitochondrial membrane] + phosphatidylglycerol (1-16:1, 2-18:1) [mitochondrial membrane] | several | 3.1.3.27 | GEP4 | -
r_2553: CL synthase (1-16:0, 2-16:1, 3-16:1, 4-18:1), mitochondrial membrane | CDP-diacylglycerol (1-16:0, 2-16:1) [mitochondrial membrane] + phosphatidylglycerol (1-16:1, 2-18:1) [mitochondrial membrane] + 4334.52 prot_Q07560 [cytoplasm] => 2 H+ [mitochondrial membrane] + CMP [mitochondrial membrane] + cardiolipin (1-16:0, 2-16:1, 3-16:1, 4-18:1) [mitochondrial membrane] | several | 2.7.8.41 | CRD1 | -
r_2559: CL synthase (1-16:1, 2-16:1, 3-16:1, 4-18:1), mitochondrial membrane | CDP-diacylglycerol (1-16:1, 2-16:1) [mitochondrial membrane] + phosphatidylglycerol (1-16:1, 2-18:1) [mitochondrial membrane] + 4334.52 prot_Q07560 [cytoplasm] => 2 H+ [mitochondrial membrane] + CMP [mitochondrial membrane] + cardiolipin (1-16:1, 2-16:1, 3-16:1, 4-18:1) [mitochondrial membrane] | several | 2.7.8.41 | CRD1 | -
r_2565: CL synthase (1-18:0, 2-16:1, 3-16:1, 4-18:1), mitochondrial membrane | CDP-diacylglycerol (1-18:0, 2-16:1) [mitochondrial membrane] + phosphatidylglycerol (1-16:1, 2-18:1) [mitochondrial membrane] + 4334.52 prot_Q07560 [cytoplasm] => 2 H+ [mitochondrial membrane] + CMP [mitochondrial membrane] + cardiolipin (1-18:0, 2-16:1, 3-16:1, 4-18:1) [mitochondrial membrane] | several | 2.7.8.41 | CRD1 | -
r_2571: CL synthase (1-18:1, 2-16:1, 3-16:1, 4-18:1), mitochondrial membrane | CDP-diacylglycerol (1-18:1, 2-16:1) [mitochondrial membrane] + phosphatidylglycerol (1-16:1, 2-18:1) [mitochondrial membrane] + 4334.52 prot_Q07560 [cytoplasm] => 2 H+ [mitochondrial membrane] + CMP [mitochondrial membrane] + cardiolipin (1-18:1, 2-16:1, 3-16:1, 4-18:1) [mitochondrial membrane] | several | 2.7.8.41 | CRD1 | -
r_2577: CL synthase (1-16:0, 2-18:1, 3-16:1, 4-18:1), mitochondrial membrane | CDP-diacylglycerol (1-16:0, 2-18:1) [mitochondrial membrane] + phosphatidylglycerol (1-16:1, 2-18:1) [mitochondrial membrane] + 4334.52 prot_Q07560 [cytoplasm] => 2 H+ [mitochondrial membrane] + CMP [mitochondrial membrane] + cardiolipin (1-16:0, 2-18:1, 3-16:1, 4-18:1) [mitochondrial membrane] | several | 2.7.8.41 | CRD1 | -
r_2583: CL synthase (1-16:1, 2-18:1, 3-16:1, 4-18:1), mitochondrial membrane | CDP-diacylglycerol (1-16:1, 2-18:1) [mitochondrial membrane] + phosphatidylglycerol (1-16:1, 2-18:1) [mitochondrial membrane] + 4334.52 prot_Q07560 [cytoplasm] => 2 H+ [mitochondrial membrane] + CMP [mitochondrial membrane] + cardiolipin (1-16:1, 2-18:1, 3-16:1, 4-18:1) [mitochondrial membrane] | several | 2.7.8.41 | CRD1 | -
r_3103: PG phospholipase C (1-16:1, 2-18:1), mitochondrial membrane | H2O [mitochondrial membrane] + phosphatidylglycerol (1-16:1, 2-18:1) [mitochondrial membrane] + 3.33391 prot_Q08959 [cytoplasm] => 2 H+ [mitochondrial membrane] + glycerol 3-phosphate [mitochondrial membrane] + diglyceride (1-16:1, 2-18:1) [mitochondrial membrane] | several | 3.1.4.- | PGC1 | -
r_2536: phosphatidylglycerolphosphate synthase (1-16:0, 2-16:1), mitochondrial membrane | CDP-diacylglycerol (1-16:0, 2-16:1) [mitochondrial membrane] + glycerol 3-phosphate [mitochondrial membrane] + 7.04772 prot_P25578 [cytoplasm] => CMP [mitochondrial membrane] + 3-(3-sn-phosphatidyl)-sn-glycerol 1-phosphate (1-16:0, 2-16:1) [mitochondrial membrane] | several | 2.7.8.5 | PGS1 | -
r_2542: PGP phosphatase (1-16:0, 2-16:1), mitochondrial membrane | 3-(3-sn-phosphatidyl)-sn-glycerol 1-phosphate (1-16:0, 2-16:1) [mitochondrial membrane] + H2O [mitochondrial membrane] + 0.242419 prot_P38812 [cytoplasm] => 2 H+ [mitochondrial membrane] + phosphatidylglycerol (1-16:0, 2-16:1) [mitochondrial membrane] + phosphate [mitochondrial membrane] | several | 3.1.3.27 | GEP4 | -
r_2548: CL synthase (1-16:0, 2-16:1, 3-16:0, 4-16:1), mitochondrial membrane | CDP-diacylglycerol (1-16:0, 2-16:1) [mitochondrial membrane] + phosphatidylglycerol (1-16:0, 2-16:1) [mitochondrial membrane] + 4334.52 prot_Q07560 [cytoplasm] => 2 H+ [mitochondrial membrane] + CMP [mitochondrial membrane] + cardiolipin (1-16:0, 2-16:1, 3-16:0, 4-16:1) [mitochondrial membrane] | several | 2.7.8.41 | CRD1 | -
r_2584: CL (1-16:0, 2-16:1, 3-16:0, 4-16:1) phospholipase (1-position), mitochondrial membrane | H2O [mitochondrial membrane] + cardiolipin (1-16:0, 2-16:1, 3-16:0, 4-16:1) [mitochondrial membrane] + 9.12998 prot_P53264 [cytoplasm] => H+ [mitochondrial membrane] + monolysocardiolipin (2-16:1, 3-16:0, 4-16:1) [mitochondrial membrane] + palmitate [mitochondrial membrane] | several | 3.5.1.- | CLD1 | -
r_2602: CL (1-16:0, 2-16:1, 3-16:0, 4-16:1) phospholipase (3-position), mitochondrial membrane | H2O [mitochondrial membrane] + cardiolipin (1-16:0, 2-16:1, 3-16:0, 4-16:1) [mitochondrial membrane] + 9.12998 prot_P53264 [cytoplasm] => H+ [mitochondrial membrane] + palmitate [mitochondrial membrane] + monolysocardiolipin (1-16:0, 2-16:1, 4-16:1) [mitochondrial membrane] | several | 3.5.1.- | CLD1 | -
r_4104: cardiolipin (1-16:0, 2-16:1, 3-16:0, 4-16:1) [mitochondrial membrane] SLIME rxn | cardiolipin (1-16:0, 2-16:1, 3-16:0, 4-16:1) [mitochondrial membrane] => 1.35185 cardiolipin backbone [mitochondrial membrane] + 0.512858 C16:0 chain [cytoplasm] + 0.508826 C16:1 chain [cytoplasm] | several | - | - | -
r_2554: CL synthase (1-16:1, 2-16:1, 3-16:0, 4-16:1), mitochondrial membrane | CDP-diacylglycerol (1-16:1, 2-16:1) [mitochondrial membrane] + phosphatidylglycerol (1-16:0, 2-16:1) [mitochondrial membrane] + 4334.52 prot_Q07560 [cytoplasm] => 2 H+ [mitochondrial membrane] + CMP [mitochondrial membrane] + cardiolipin (1-16:1, 2-16:1, 3-16:0, 4-16:1) [mitochondrial membrane] | several | 2.7.8.41 | CRD1 | -
r_2560: CL synthase (1-18:0, 2-16:1, 3-16:0, 4-16:1), mitochondrial membrane | CDP-diacylglycerol (1-18:0, 2-16:1) [mitochondrial membrane] + phosphatidylglycerol (1-16:0, 2-16:1) [mitochondrial membrane] + 4334.52 prot_Q07560 [cytoplasm] => 2 H+ [mitochondrial membrane] + CMP [mitochondrial membrane] + cardiolipin (1-18:0, 2-16:1, 3-16:0, 4-16:1) [mitochondrial membrane] | several | 2.7.8.41 | CRD1 | -
r_2590: CL (1-18:0, 2-16:1, 3-16:0, 4-16:1) phospholipase (1-position), mitochondrial membrane | H2O [mitochondrial membrane] + cardiolipin (1-18:0, 2-16:1, 3-16:0, 4-16:1) [mitochondrial membrane] + 0.0897947 prot_P53264 [cytoplasm] => H+ [mitochondrial membrane] + monolysocardiolipin (2-16:1, 3-16:0, 4-16:1) [mitochondrial membrane] + stearate [mitochondrial membrane] | several | 3.5.1.- | CLD1 | -
r_2608: CL (1-18:0, 2-16:1, 3-16:0, 4-16:1) phospholipase (3-position), mitochondrial membrane | H2O [mitochondrial membrane] + cardiolipin (1-18:0, 2-16:1, 3-16:0, 4-16:1) [mitochondrial membrane] + 0.0897947 prot_P53264 [cytoplasm] => H+ [mitochondrial membrane] + palmitate [mitochondrial membrane] + monolysocardiolipin (1-18:0, 2-16:1, 4-16:1) [mitochondrial membrane] | several | 3.5.1.- | CLD1 | -